Recon3_3 (opencobra/COBRA.papers): Dietary fiber binding
Organism: Homo sapiens
12 reactions.
The model file names no subsystems; reactions are grouped by the subsystem or pathway that their identifiers have in BiGG, VMH, KEGG or MetaCyc, so a group may be only a fragment of its pathway.

1. Binding of Betaglucans with Glycocholate
   Glycocholate + Beta-Glucans → Beta Glucan-Glycocholate Complex  (extracellular space)
   Evidence: PMID 17251929, 18302966
   Note: oxidized beta glucan forms binds the bile acids more effectively. beta glucan binds bile acids and leads to enhanced excretion, there by the 7-alpha hydroxylase pathway is activated laeding to increased cholesterol catabolism for synthesis of more bile acids (regulates cholesterol metabolism). however the decreased serum cholesterol levels are brought about by many other cumulative effects (water unstirred action of dieatary fibres, glycemic role etc) (PMID: 18302966, Gunness P, Gidley MJ. (2010). Food & Function 1: 149-55).

2. Binding of Betaglucans with Taurocholate
   Taurocholic acid + Beta-Glucans → Beta Glucan-Taurocholic Acid Complex  (extracellular space)
   Evidence: PMID 17251929, 18302966
   Note: oxidized beta glucan forms binds the bile acids more effectively. beta glucan binds bile acids and leads to enhanced excretion, there by the 7-alpha hydroxylase pathway is activated laeding to increased cholesterol catabolism for synthesis of more bile acids (regulates cholesterol metabolism). however the decreased serum cholesterol levels are brought about by many other cumulative effects (water unstirred action of dieatary fibres, glycemic role etc) (PMID: 18302966, Gunness P, Gidley MJ. (2010). Food & Function 1: 149-55).

3. Binding of Betaglucans with Taurodeoxycholate
   Beta-Glucans + Taurodeoxycholic Acid → Beta Glucan-Taurodeoxycholic Acid Complex  (extracellular space)
   Evidence: PMID 17251929, 18302966
   Note: oxidized beta glucan forms binds the bile acids more effectively. beta glucan binds bile acids and leads to enhanced excretion, there by the 7-alpha hydroxylase pathway is activated laeding to increased cholesterol catabolism for synthesis of more bile acids (regulates cholesterol metabolism). however the decreased serum cholesterol levels are brought about by many other cumulative effects (water unstirred action of dieatary fibres, glycemic role etc) (PMID: 18302966, Gunness P, Gidley MJ. (2010). Food & Function 1: 149-55).

4. Binding of Guar Gums with Deoxyxholic Acid
   Deoxycholate + Gums → Guar Gum-Deoxyxholic Acid Complex  (extracellular space)
   Evidence: PMID 21611850, 7825524, 18302966
   Note: guar gum binds bile acids and leads to enhanced excretion, there by the 7-alpha hydroxylase pathway is activated laeding to increased cholesterol catabolism for synthesis of more bile acids (regulates cholesterol metabolism). however the decreased serum cholesterol levels are brought about by many other cumulative effects (water unstirred action of dieatary fibres, glycemic role etc) (PMID: 18302966, Gunness P, Gidley MJ. (2010). Food & Function 1: 149-55).

5. Binding of Guar Gums with Glycocholate
   Glycocholate + Gums → Guar Gum-Glycocholate Complex  (extracellular space)
   Evidence: PMID 21611850, 7825524, 18302966
   Note: guar gum binds bile acids and leads to enhanced excretion, there by the 7-alpha hydroxylase pathway is activated laeding to increased cholesterol catabolism for synthesis of more bile acids (regulates cholesterol metabolism). however the decreased serum cholesterol levels are brought about by many other cumulative effects (water unstirred action of dieatary fibres, glycemic role etc) (PMID: 18302966, Gunness P, Gidley MJ. (2010). Food & Function 1: 149-55).

6. Binding of Guar Gums with Taurocholate
   Taurocholic acid + Gums → Guar Gum-Taurocholic Acid Complex  (extracellular space)
   Evidence: PMID 21611850, 7825524, 18302966
   Note: guar gum binds bile acids and leads to enhanced excretion, there by the 7-alpha hydroxylase pathway is activated laeding to increased cholesterol catabolism for synthesis of more bile acids (regulates cholesterol metabolism). however the decreased serum cholesterol levels are brought about by many other cumulative effects (water unstirred action of dieatary fibres, glycemic role etc) (PMID: 18302966, Gunness P, Gidley MJ. (2010). Food & Function 1: 149-55).

7. Binding of Pectins with Deoxycholic Acid
   H+ + Deoxycholate + Pectin → Pectin-Deoxycholic Acid Complex  (extracellular space)
   Evidence: PMID 16925468, 12537466, 9808647, 18302966
   Note: pectin binds bile acids and leads to enhanced excretion, there by the 7-alpha hydroxylase pathway is activated laeding to increased cholesterol catabolism for synthesis of more bile acids (regulates cholesterol metabolism). however the decreased serum cholesterol levels are brought about by many other cumulative effects (water unstirred action of dieatary fibres, glycemic role etc) (PMID: 18302966, Gunness P, Gidley MJ. (2010). Food & Function 1: 149-55). pectin also binds more effeciently cholic acid.  one proton added to reactants for elemental balancing.

8. Binding of Pectins with Glycocholate
   H+ + Glycocholate + Pectin → Pectin-Glycocholate Complex  (extracellular space)
   Evidence: PMID 16925468, 12537466, 9808647, 18302966
   Note: pectin binds bile acids and leads to enhanced excretion, there by the 7-alpha hydroxylase pathway is activated laeding to increased cholesterol catabolism for synthesis of more bile acids (regulates cholesterol metabolism). however the decreased serum cholesterol levels are brought about by many other cumulative effects (water unstirred action of dieatary fibres, glycemic role etc) (PMID: 18302966, Gunness P, Gidley MJ. (2010). Food & Function 1: 149-55). pectin also binds more effeciently cholic acid. one proton added to reactants for elemental balancing.

9. Binding of Pectins with Taurocholate
   H+ + Taurocholic acid + Pectin → Pectin-Taurocholic Acid Complex  (extracellular space)
   Evidence: PMID 16925468, 12537466, 9808647, 18302966
   Note: pectin binds bile acids and leads to enhanced excretion, there by the 7-alpha hydroxylase pathway is activated laeding to increased cholesterol catabolism for synthesis of more bile acids (regulates cholesterol metabolism). however the decreased serum cholesterol levels are brought about by many other cumulative effects (water unstirred action of dieatary fibres, glycemic role etc) (PMID: 18302966, Gunness P, Gidley MJ. (2010). Food & Function 1: 149-55). pectin also binds more effeciently cholic acid. one proton added to reactants for elemental balancing.

10. Binding of Psyllium with Glycocholate
   Glycocholate + Psyllium → Psillium-Glycocholic Acid Complex  (extracellular space)
   Evidence: PMID 18302966
   Note: psyllium consists of two parts- arabinoxylan, which is a hemi-cellulose and beta-sitosterol. Psyllium binds bile acids and leads to enhanced excretion, there by the 7-alpha hydroxylase pathway is activated laeding to increased cholesterol catabolism for synthesis of more bile acids (regulates cholesterol metabolism). however the decreased serum cholesterol levels are brought about by many other cumulative effects (water unstirred action of dieatary fibres, glycemic role etc) (PMID: 18302966, Gunness P, Gidley MJ. (2010). Food & Function 1: 149-55).

11. Binding of Psyllium with Taurocholate
   Taurocholic acid + Psyllium → Psyllium-Taurocholic Acid Complex  (extracellular space)
   Evidence: PMID 18302966
   Note: psyllium consists of two parts- arabinoxylan, which is a hemi-cellulose and beta-sitosterol. Psyllium binds bile acids and leads to enhanced excretion, there by the 7-alpha hydroxylase pathway is activated laeding to increased cholesterol catabolism for synthesis of more bile acids (regulates cholesterol metabolism). however the decreased serum cholesterol levels are brought about by many other cumulative effects (water unstirred action of dieatary fibres, glycemic role etc) (PMID: 18302966, Gunness P, Gidley MJ. (2010). Food & Function 1: 149-55).

12. Binding of Psyllium with Taurodeoxycholate
   Taurodeoxycholic Acid + Psyllium → Psyllium-Taurodeoxycholic Acid Complex  (extracellular space)
   Evidence: PMID 18302966
   Note: psyllium consists of two parts- arabinoxylan, which is a hemi-cellulose and beta-sitosterol. Psyllium binds bile acids and leads to enhanced excretion, there by the 7-alpha hydroxylase pathway is activated laeding to increased cholesterol catabolism for synthesis of more bile acids (regulates cholesterol metabolism). however the decreased serum cholesterol levels are brought about by many other cumulative effects (water unstirred action of dieatary fibres, glycemic role etc) (PMID: 18302966, Gunness P, Gidley MJ. (2010). Food & Function 1: 149-55). Deoxycholic acid is a secondary bile salt for